One subsystem of miBC2022_Adlercreutzia_aquisgranensis_DSM108611-draft (thh32/MiMiC2), a genome-scale metabolic model of an organism or community that the file does not name: 3 reactions and 4 genes.

1. L-Phenylalanine:2-oxoglutarate aminotransferase, EC 2.6.1.1, 2.6.1.57, 2.6.1.27
   2-Oxoglutarate + L-Phenylalanine ⇌ L-Glutamate + Phenylpyruvate  (cytosol)
   Genes: NODE_16_length_40998_cov_389.572420_36765_35539 or NODE_16_length_40998_cov_389.572420_18137_17175 or NODE_3_length_224018_cov_390.624977_32898_34043
   MetaNetX MNXR102631

2. (S)-Lactate:NAD+ oxidoreductase, EC 1.1.1.27
   NAD + L-Lactate ⇌ Pyruvate + H+ + NADH  (cytosol)
   Genes: NODE_11_length_131624_cov_385.780763_73290_72376
   KEGG R00703; MetaNetX MNXR101040

3. 3-Mercaptolactate:NAD+ oxidoreductase, EC 1.1.1.27
   NAD + 3-Mercaptolactate ⇌ H+ + NADH + Mercaptopyruvate  (cytosol)
   Genes: NODE_11_length_131624_cov_385.780763_73290_72376
   KEGG R03104; MetaNetX MNXR107949

Subsystem: L-histidine degradation V